pyruvate fermentation to ethanol II in an organism or community that the file does not name
Subsystem of filtered-Reactions.tbl (DriesClose/Validation-PaRMMoSaHN), a genome-scale metabolic model of an organism or community that the file does not name. It holds 17 reactions and 4 genes.

- NAD + Ethanol <=> H+ + NADH + Acetaldehyde in the cytosol. Ethanol:NAD+ oxidoreductase (EC 1.1.1.1), encoded by NOEMGP_11310 or NOEMGP_12045.
- NAD + Glycerol <=> H+ + NADH + D-Glyceraldehyde in the cytosol. Glycerol:NAD+ oxidoreductase (EC 1.1.1.1), encoded by NOEMGP_11310 or NOEMGP_12045.
- NAD + Retinol <=> H+ + NADH + Retinal in the cytosol. Retinol:NAD+ oxidoreductase (EC 1.1.1.1), encoded by NOEMGP_11310 or NOEMGP_12045.
- H+ + NADH + Propanal <=> NAD + Optal in the cytosol. Propane-1,3-diol:NAD+ 1-oxidoreductase (EC 1.1.1.1), encoded by NOEMGP_07960 or NOEMGP_11310 or NOEMGP_12045 or NOEMGP_14250.
- NAD + 2-phenylethanol <=> H+ + NADH + alpha-Tolualdehyde in the cytosol. Phenylethylalcohol:NAD+ oxidoreductase (EC 1.1.1.1), encoded by NOEMGP_11310 or NOEMGP_12045.
- NAD + Tyrosol <=> H+ + NADH + 4-Hydroxyphenylacetaldehyde in the cytosol. 4-Hydroxyphenylethanol:NAD+ oxidoreductase (EC 1.1.1.1), encoded by NOEMGP_11310 or NOEMGP_12045.
- NAD + 5beta-Cholestane-3alpha,7alpha,26-triol <=> H+ + NADH + 3alpha,7alpha-Dihydroxy-5beta-cholestan-26-al in the cytosol. rxn03282 (EC 1.1.1.1), encoded by NOEMGP_11310 or NOEMGP_12045.
- NAD + 3,4-Dihydroxyphenylethyleneglycol <=> H+ + NADH + 3,4-Dihydroxymandelaldehyde in the cytosol. 3,4-Dihydroxyphenylethyleneglycol:NAD+ oxidoreductase (EC 1.1.1.1), encoded by NOEMGP_11310 or NOEMGP_12045.
- NAD + Isoamyl alcohol <=> H+ + NADH + 3-Methylbutanal in the cytosol. 3-Methylbutanol:NAD(P) oxidoreductase (EC 1.1.1.1), encoded by NOEMGP_11310 or NOEMGP_12045.
- NAD + 1-Naphthalenemethanol <=> H+ + NADH + 1-Naphthaldehyde in the cytosol. 1-hydroxymethylnaphthalene:NAD+ oxidoreductase (EC 1.1.1.1), encoded by NOEMGP_11310 or NOEMGP_12045.
- NAD + (2-Naphthyl)methanol <=> H+ + NADH + 2-Naphthaldehyde in the cytosol. (2-naphthyl)methanol:NAD+ oxidoreductase (EC 1.1.1.1), encoded by NOEMGP_11310 or NOEMGP_12045.
- H+ + NADH + Chloral hydrate => H2O + NAD + Trichloroethanol in the cytosol. Trichloroethanol:NAD+ oxidoreductase (EC 1.1.1.1), encoded by NOEMGP_11310 or NOEMGP_12045.
- H+ + NADH + Aldophosphamide <=> NAD + Alcophosphamide in the cytosol. alcophosphamide:NAD+ oxidoreductase (EC 1.1.1.1), encoded by NOEMGP_11310 or NOEMGP_12045.
- NAD + 2-Phenyl-1,3-propanediol monocarbamate <=> H+ + NADH + 3-Carbamoyl-2-phenylpropionaldehyde in the cytosol. 2-phenyl-1,3-propanediol monocarbamate:NAD+ oxidoreductase (EC 1.1.1.1), encoded by NOEMGP_11310 or NOEMGP_12045.
- NAD + 4-Hydroxy-5-phenyltetrahydro-1,3-oxazin-2-one <=> H+ + NADH + 5-Phenyl-1,3-oxazinane-2,4-dione in the cytosol. 4-hydroxy-5-phenyltetrahydro-1,3-oxazin-2-one:NAD+ oxidoreductase (EC 1.1.1.1), encoded by NOEMGP_11310 or NOEMGP_12045.
- NAD + trans-3-Chloro-2-propene-1-ol <=> H+ + NADH + 3-Chloroallyl aldehyde in the cytosol. trans-3-Chloro-2-propene-1-ol:NAD+ oxidoreductase (EC 1.1.1.1), encoded by NOEMGP_11310 or NOEMGP_12045.
- NAD + cis-3-Chloro-2-propene-1-ol <=> H+ + NADH + cis-3-Chloroallyl aldehyde in the cytosol. cis-3-Chloro-2-propene-1-ol:NAD+ oxidoreductase (EC 1.1.1.1), encoded by NOEMGP_11310 or NOEMGP_12045.